Path2Models BMID000000140412: Taurine and hypotaurine metabolism
Organism: Escherichia coli O7:K1 (strain IAI39 / ExPEC)
8 reactions and 18 genes.
The model assigns no subsystems; reactions are grouped by the KEGG pathway of their KEGG reaction, so a group may be only a fragment of its pathway. Arrows are two-way because the pipeline did not curate directions.

1. acetyl-CoA:phosphate acetyltransferase (MNXR4502_i), EC 2.3.1.8
   CoA + acetyl phosphate(2-) ⇌ acetyl-CoA(4-) + phosphate  (intracellular)
   Genes: ECIAI39_2444 or ECIAI39_2595 or MetaCyc_GJ8I_2677_MONOMER or MetaCyc_GJ8I_2519_MONOMER

2. 3-Sulfo-L-alanine carboxy-lyase (taurine-forming) (MNXR3211_i), EC 4.1.1.-, 4.1.1.15, 4.1.1.29
   H(+) + L-cysteate(1-) ⇌ CO(2) + taurine  (intracellular)
   Genes: ECIAI39_1758 or ECIAI39_4020

3. Taurine, 2-oxoglutarate:O2 oxidoreductase (sulfite-forming) (MNXR4987_i), EC 1.14.11.17
   CO(2) + ammonioacetaldehyde + succinate(2-) + HSO(3)(-) ⇌ 2-oxoglutarate + taurine + dioxygen  (intracellular)
   Genes: ECIAI39_0313 or MetaCyc_GJ8I_323_MONOMER

4. L-glutamate:NAD+ oxidoreductase (deaminating) (MNXR32818_i), EC 1.4.1.2, 1.4.1.3, 1.4.1.4
   H2O + NAD(+) + L-glutamate ⇌ H(+) + NADH(2-) + NH4(+) + 2-oxoglutarate  (intracellular)
   Genes: ECIAI39_1294 or ECIAI39_2219 or ECIAI39_3707 or ECIAI39_3708

5. L-Alanine:NAD+ oxidoreductase (deaminating) (MNXR621_i), EC 1.4.1.1
   H2O + L-alanine zwitterion + NAD(+) ⇌ H(+) + NADH(2-) + NH4(+) + pyruvate  (intracellular)
   Genes: ECIAI39_2437

6. (5-L-glutamyl)-peptide:taurine 5-glutamyltransferase (MNXR59275_i), EC 2.3.2.2
   taurine + (5-L-Glutamyl)-peptide ⇌ a peptide + 5-Glutamyl-taurine  (intracellular)
   Genes: ECIAI39_3927

7. 3-Sulfino-L-alanine carboxy-lyase (MNXR215_i), EC 4.1.1.15, 4.1.1.29
   H(+) + 3-sulfino-L-alanine ⇌ CO(2) + hypotaurine zwitterion  (intracellular)
   Genes: ECIAI39_1758 or ECIAI39_4020

8. ATP:acetate phosphotransferase (MNXR390_i), EC 2.7.2.1, 2.7.2.15
   acetyl phosphate(2-) + ADP ⇌ acetate + ATP  (intracellular)
   Genes: ECIAI39_2443 or MetaCyc_GJ8I_1254_MONOMER or MetaCyc_GJ8I_2518_MONOMER or MetaCyc_GJ8I_3753_MONOMER